AGORA 1.03 Brevibacillus brevis NBRC 100599: CoA synthesis
Organism: Brevibacillus brevis NBRC 100599
12 reactions and 12 genes.

1. acyl-carrier protein synthase (ACPS1), EC 2.7.8.7
   apoprotein + CoA -> acyl carrier protein + H+ + adenosine 3,5-bismonophosphate(4-)  (cytosol)
   Genes: g.1051.peg.4640

2. ATP:Pantothenate 4-Phosphotransferase (r0578)
   ATP + pantetheine <-> ADP + H+ + Pantetheine 4-phosphate  (cytosol)
   Genes: g.1051.peg.521

3. Phosphopantetheine Adenylyltransferase (Ec 2.7.7.3) (PTPAT)
   ATP + H+ + Pantetheine 4-phosphate -> Dephospho-CoA + Diphosphate  (cytosol)
   Genes: 358681.3.peg.3605

4. Dephospho Coenzyme A Kinase (DPCOAK), EC 2.7.1.24
   ATP + Dephospho-CoA -> ADP + CoA + H+  (cytosol)
   Genes: 358681.3.peg.1399

5. 2 dehydropantoate formaldehyde lyase 3 methyl 2 oxobutanoate forming (2DHPL)
   2-Dehydropantoate <-> 3-methyl-2-oxobutanoate + formaldehyde  (cytosol)
   Genes: g.1051.peg.5593

6. 3-methyl-2-oxobutanoate hydroxymethyltransferase (MOHMT), EC 2.1.2.11
   3-methyl-2-oxobutanoate + H2O + 5,10-Methylenetetrahydrofolate -> 2-Dehydropantoate + 5,6,7,8-Tetrahydrofolate  (cytosol)
   Genes: 358681.3.peg.2487

7. 2 dehydropantoate 2 reductase (DPRr)
   2-Dehydropantoate + H+ + NADPH <-> NADP+ + (R)-Pantoate  (cytosol)
   Genes: 358681.3.peg.4866

8. pantothenate synthase (PANTS), EC 6.3.2.1
   beta-alanine + ATP + (R)-Pantoate -> AMP + H+ + (R)-Pantothenate + Diphosphate  (cytosol)
   Genes: 358681.3.peg.2488

9. Pantothenate Kinase (PNTK), EC 2.7.1.33
   ATP + (R)-Pantothenate -> D-4-Phosphopantothenate + ADP + H+  (cytosol)
   Genes: 358681.3.peg.1299 or 358681.3.peg.138

10. Phosphopantothenate-Cysteine Ligase (PPNCL3), EC 6.3.2, 6.3.2.5
   D-4-Phosphopantothenate + ATP + L-cysteine -> N-((R)-4-Phosphopantothenoyl)-L-cysteine + AMP + H+ + Diphosphate  (cytosol)
   Genes: 358681.3.peg.3699

11. Phosphopantothenoylcysteine Decarboxylase (PPCDC), EC 4.1.1.36
   N-((R)-4-Phosphopantothenoyl)-L-cysteine + H+ -> CO2 + Pantetheine 4-phosphate  (cytosol)
   Genes: 358681.3.peg.3699

12. (R)-4-Phosphopantothenate:L-Cysteine Ligase Ec:6.3.2.5 (r0671)
   D-4-Phosphopantothenate + CTP + L-cysteine -> N-((R)-4-Phosphopantothenoyl)-L-cysteine + CMP + H+ + Diphosphate  (cytosol)
   Genes: g.1051.peg.2731